# Propanoate metabolism - Brucella sp. JSBI001
KEGG pathway bruc00640
Organism: Brucella sp. JSBI001 (Prokaryotes > Bacteria > Alphaproteobacteria > Brucella)
The steps and any description are KEGG's general ones. This genome's genes are matched to them by orthology.
Only part of this genome's gene assignments is listed here.
Class: Metabolism > Carbohydrate metabolism

[Propanoyl-CoA metabolism, propanoyl-CoA => succinyl-CoA (module M00741, partly present)]
(1) Propanoyl-CoA => (S)-Methylmalonyl-CoA. ATP + Propanoyl-CoA + HCO3- <=> ADP + Orthophosphate + (S)-Methylmalonyl-CoA (R01859, EC 6.4.1.3). Catalysed by propionyl-CoA carboxylase beta subunit: LJ361_16380.
(2) (S)-Methylmalonyl-CoA <=> (R)-Methylmalonyl-CoA. (R)-Methylmalonyl-CoA <=> (S)-Methylmalonyl-CoA (R02765, EC 5.1.99.1). Catalysed by methylmalonyl-CoA/ethylmalonyl-CoA epimerase: mce (LJ361_04605).
(3) (R)-Methylmalonyl-CoA <=> Succinyl-CoA (R00833, EC 5.4.99.2). Catalysed by methylmalonyl-CoA mutase: scpA (LJ361_16390).

[Further reactions]
* Propenoyl-CoA <=> 3-Hydroxypropionyl-CoA. 3-Hydroxypropionyl-CoA <=> Propenoyl-CoA + H2O (R03045, EC 4.2.1.17). Catalysed by enoyl-CoA hydratase: LJ361_22970.
* (Z)-But-2-ene-1,2,3-tricarboxylate <=> (2S,3R)-3-Hydroxybutane-1,2,3-tricarboxylate. (2S,3R)-3-Hydroxybutane-1,2,3-tricarboxylate <=> (Z)-But-2-ene-1,2,3-tricarboxylate + H2O (R04425, EC 4.2.1.99). Catalysed by aconitate hydratase A / 2-methylisocitrate dehydratase: acnA (LJ361_00550).
* Propanoyl phosphate <=> Propanoyl-CoA. Propanoyl-CoA + Orthophosphate <=> Propanoyl phosphate + CoA (R00921, EC 2.3.1.8). Catalysed by phosphate acetyltransferase: pta (LJ361_06695), pta (LJ361_10725).
* Enzyme N6-(dihydrolipoyl)lysine => Enzyme N6-(lipoyl)lysine. Enzyme N6-(dihydrolipoyl)lysine + NAD+ <=> Enzyme N6-(lipoyl)lysine + NADH + H+ (R07618, EC 1.8.1.4). Catalysed by dihydrolipoyl dehydrogenase: lpdA (LJ361_06430), lpdA (LJ361_16085), lpdA (LJ361_21955).
* Propanoate <=> Propanoyl phosphate. ATP + Propanoate <=> ADP + Propanoyl phosphate (R01353, EC 2.7.2.1). Catalysed by acetate kinase: LJ361_10475.
* Acetyl-CoA => Malonyl-CoA. ATP + Acetyl-CoA + HCO3- <=> ADP + Orthophosphate + Malonyl-CoA (R00742, EC 6.4.1.2). Catalysed by acetyl-CoA carboxylase, biotin carboxylase subunit: accC (LJ361_05320); acetyl-CoA carboxylase carboxyl transferase subunit alpha: LJ361_22115; acetyl-CoA carboxylase carboxyl transferase subunit beta: accD (LJ361_22485); acetyl-CoA carboxylase biotin carboxyl carrier protein: accB (LJ361_05325).
* Succinate <=> Succinyl-CoA. ATP + Succinate + CoA <=> ADP + Orthophosphate + Succinyl-CoA (R00405, EC 6.2.1.5). Catalysed by succinyl-CoA synthetase alpha subunit: sucD (LJ361_21985); succinyl-CoA synthetase beta subunit: sucC (LJ361_21990).
